One subsystem of gaz_fluxes_update (AzizBenA/iABA974_SoF1_GEM), a genome-scale metabolic model of an organism or community that the file does not name: 6 reactions and 7 genes.
The model file names no subsystems; reactions are grouped by the subsystem or pathway that their identifiers have in BiGG, VMH, KEGG or MetaCyc, so a group may be only a fragment of its pathway.

- 3-Hydroxypropanal + H+ + NADH <-> 1,3-Propanediol + NAD+ in the cytosol. 1,3-propanediol dehydrogenase (EC 1.1.1.202), encoded by AAFOLC_10300. Rhea 23188, 23189; KEGG R03119; MetaNetX MNXR94691.
- Myo-Inositol + NAD+ -> 2-Inosose + H+ + NADH in the cytosol. Inositol 2-dehydrogenase (EC 1.1.1.18), encoded by AAFOLC_06480. Rhea 16949, 16950; KEGG R01183; MetaNetX MNXR100842.
- Acetoacetate + Succinyl-CoA <-> Acetoacetyl-CoA + Succinate in the cytosol. 3-oxoacid CoA-transferase (Succinyl-CoA: acetoacetate) (EC 2.8.3.5), encoded by AAFOLC_03745 or AAFOLC_20945 or (AAFOLC_03745 and AAFOLC_03750). Rhea 25480, 25481; KEGG R00410; MetaNetX MNXR102148.
- ATP + Phosphate + Pyruvate -> AMP + H+ + Phosphoenolpyruvate + Diphosphate in the cytosol. Pyruvate,phosphate dikinase. (EC 2.7.9.1), encoded by AAFOLC_20395. Rhea 10756, 10757; KEGG R00206; MetaNetX MNXR103107.
- Vinylacetyl-CoA <-> Crotonoyl-CoA in the cytosol. Vinylacetyl-CoA Delta-isomerase (EC 5.3.3.3), no gene assigned. Rhea 10572, 10573; KEGG R03031; MetaNetX MNXR105181.
- CO2 + H2O + D-Ribulose 1,5-bisphosphate <-> 2 3-Phospho-D-glycerate + 2 H+ in the cytosol. Ribulose-bisphosphate carboxylase (EC 4.1.1.39), encoded by AAFOLC_04170. KEGG ROO024; MetaNetX MNXR103435.

Subsystem: Central Metabolism